Zm_model_may_16_anaerobic_GF_2026_isobutanol (nnguyen3/Zmobilis-OptKnock): Murein Recycling
Organism: Zymomonas mobilis subsp. mobilis ZM4 = ATCC 31821
31 reactions and 20 genes.

reaction | equation | compartment | EC | gene rule | PMID
Murein D,D-endopeptidase (murein5px4p) (periplasm) | H2O + Two disacharide linked murein units, pentapeptide crosslinked tetrapeptide (A2pm->D-ala) (middle of chain) → Two linked disacharide pentapeptide and tetrapeptide murein units (uncrosslinked, middle of chain) | periplasm | - | ZMO1_ZMO0825 | -
Murein D,D-endopeptidase (murein4px4px4p) (periplasm) | H2O + Three disacharide linked murein units (tetrapeptide crosslinked tetrapeptide (A2pm->D-ala) & tetrapeptide corsslinked tetrapeptide (A2pm->D-ala)) (middle of chain) → Three disacharide linked murein units (tetrapeptide crosslinked tetrapeptide (A2pm->D-ala), one uncrosslinked tetrapaptide) (middle of chain) | periplasm | - | ZMO1_ZMO0825 | -
Murein lytic transglycosylase (murein4px4p4p) (periplasm) | Three disacharide linked murein units (tetrapeptide crosslinked tetrapeptide (A2pm->D-ala), one uncrosslinked tetrapaptide) (middle of chain) → N-Acetyl-D-glucosamine(anhydrous)N-Acetylmuramyl-tetrapeptide + Two disacharide linked murein units, tetrapeptide corsslinked tetrapeptide (A2pm->D-ala) (middle of chain) | periplasm | - | ZMO1_ZMO1186 or ZMO1_ZMO2023 | -
GlcNAc-anhMurNAc tetrapeptide transport in via proton symport (periplasm) | H+ [periplasm] + N-Acetyl-D-glucosamine(anhydrous)N-Acetylmuramyl-tetrapeptide [periplasm] → H+ [cytosol] + N-Acetyl-D-glucosamine(anhydrous)N-Acetylmuramyl-tetrapeptide [cytosol] | several | - | ZMO1_ZMO0581 | -
N-Acetyl-D-glucosamine(anhydrous)N-Acetylmuramyl-tetrapeptide amidase | N-Acetyl-D-glucosamine(anhydrous)N-Acetylmuramyl-tetrapeptide + H2O → L-alanine-D-glutamate-meso-2,6-diaminoheptanedioate-D-alanine + N-Acetyl-D-glucosamine(anhydrous)N-Acetylmuramic acid | cytosol | - | ZMO1_ZMOp36x001 | -
UDP-N-acetylmuramate:L-alanyl-gamma-D-glutamyl-meso-diaminopimelate-D-alanine ligase | UDP-N-acetylmuramate + ATP + L-alanine-D-glutamate-meso-2,6-diaminoheptanedioate-D-alanine → H+ + ADP + Phosphate + UDP-N-acetylmuramoyl-L-alanyl-D-gamma-glutamyl-meso-2,6-diaminopimelate-D-alanine | cytosol | - | ZMO1_ZMO0832 | -
N-Acetyl-D-glucosamine(anhydrous)N-Acetylmuramyl beta -1,4-N-acetylglucosaminidase | N-Acetyl-D-glucosamine(anhydrous)N-Acetylmuramic acid + H2O → N-Acetyl-D-glucosamine + 1,6-anhydrous-N-Acetylmuramate | cytosol | - | ZMO1_ZMO1171 | -
N-acetylglucosamine kinase | ATP + N-Acetyl-D-glucosamine → H+ + N-Acetyl-D-glucosamine 6-phosphate + ADP | cytosol | 2.7.1.59 | ZMO1_ZMO1719 | -
1,6-anhydrous-N-Acetylmuramate kinase | ATP + H2O + 1,6-anhydrous-N-Acetylmuramate → H+ + N-acetylmuramate 6-phosphate + ADP | cytosol | - | ZMO1_ZMO1642 | -
N-Acetyl-D-glucosamine(anhydrous)N-Acetylmuramyl-tetrapeptide beta -1,4-N-acetylglucosaminidase | N-Acetyl-D-glucosamine(anhydrous)N-Acetylmuramyl-tetrapeptide + H2O → N-Acetyl-D-glucosamine + 1,6-anhydrous-N-Acetylmuramyl-tetrapeptide | cytosol | - | ZMO1_ZMO1171 | -
Anhydrous-N-Acetylmuramyl-tetrapeptide amidase | 1,6-anhydrous-N-Acetylmuramyl-tetrapeptide + H2O → L-alanine-D-glutamate-meso-2,6-diaminoheptanedioate-D-alanine + 1,6-anhydrous-N-Acetylmuramate | cytosol | - | ZMO1_ZMOp36x001 | -
N-Acetyl-D-glucosamine(anhydrous)N-Acetylmuramyl-tetrapeptide amidase (periplasm) | H2O + N-Acetyl-D-glucosamine(anhydrous)N-Acetylmuramyl-tetrapeptide → L-alanine-D-glutamate-meso-2,6-diaminoheptanedioate-D-alanine + N-Acetyl-D-glucosamine(anhydrous)N-Acetylmuramic acid | periplasm | - | ZMO1_ZMO0195 or ZMO1_ZMO0195 or ZMO1_ZMO0195 | -
Tetrapeptide (LalaDgluMdapDala) transport via ABC system (periplasm) | ATP [cytosol] + L-alanine-D-glutamate-meso-2,6-diaminoheptanedioate-D-alanine [periplasm] + H2O [cytosol] → H+ [cytosol] + ADP [cytosol] + Phosphate [cytosol] + L-alanine-D-glutamate-meso-2,6-diaminoheptanedioate-D-alanine [cytosol] | several | - | ZMO1_ZMO0981 and ZMO1_ZMO0983 and ZMO1_ZMO0982 | -
GlcNAc-anhMurNAc transport in via proton symport (periplasm) | H+ [periplasm] + N-Acetyl-D-glucosamine(anhydrous)N-Acetylmuramic acid [periplasm] → H+ [cytosol] + N-Acetyl-D-glucosamine(anhydrous)N-Acetylmuramic acid [cytosol] | several | - | ZMO1_ZMO0581 | -
Murein D,D-endopeptidase (murein4px4p) (periplasm) | H2O + Two disacharide linked murein units, tetrapeptide corsslinked tetrapeptide (A2pm->D-ala) (middle of chain) → Two linked disacharide tetrapeptide murein units (uncrosslinked, middle of chain) | periplasm | - | ZMO1_ZMO0825 | -
Murein lytic transglycosylase (murein4p4p) (periplasm) | Two linked disacharide tetrapeptide murein units (uncrosslinked, middle of chain) → 2 N-Acetyl-D-glucosamine(anhydrous)N-Acetylmuramyl-tetrapeptide | periplasm | - | ZMO1_ZMO1186 or ZMO1_ZMO1087 | -
Murein D,D-endopeptidase (murein3px4p) (periplasm) | Two disacharide linked murein units, tripeptide crosslinked tetrapeptide (A2pm->D-ala) (middle of chain) + H2O → Two linked disacharide tetrapeptide and tripeptide murein units (uncrosslinked, middle of chain) | periplasm | - | ZMO1_ZMO0825 | -
Murein lytic transglycosylase (murein4p3p) (periplasm) | Two linked disacharide tetrapeptide and tripeptide murein units (uncrosslinked, middle of chain) → N-Acetyl-D-glucosamine(anhydrous)N-Acetylmuramyl-tetrapeptide + N-Acetyl-D-glucosamine(anhydrous)N-Acetylmuramyl-tripeptide | periplasm | - | ZMO1_ZMO1186 | -
GlcNAc-anhMurNAc tripeptide transport in via proton symport (periplasm) | H+ [periplasm] + N-Acetyl-D-glucosamine(anhydrous)N-Acetylmuramyl-tripeptide [periplasm] → H+ [cytosol] + N-Acetyl-D-glucosamine(anhydrous)N-Acetylmuramyl-tripeptide [cytosol] | several | - | ZMO1_ZMO0581 | -
N-Acetyl-D-glucosamine(anhydrous)N-Acetylmuramyl-tripeptide amidase | N-Acetyl-D-glucosamine(anhydrous)N-Acetylmuramyl-tripeptide + H2O → N-Acetyl-D-glucosamine(anhydrous)N-Acetylmuramic acid + L-alanine-D-glutamate-meso-2,6-diaminoheptanedioate | cytosol | - | ZMO1_ZMOp36x001 | -
L-alanyl-gamma-D-glutamyl-meso-diaminopimelate hydrolase | H2O + L-alanine-D-glutamate-meso-2,6-diaminoheptanedioate → Meso-2,6-Diaminoheptanedioate + L-alanine-D-glutamate | cytosol | - | ZMO1_ZMO1242 | -
L-alanyl-gamma-glutamate epimerase | L-alanine-D-glutamate ⇌ L-alanine-L-glutamate | cytosol | 5.1.1.20 | ZMO1_ZMO1228 | -
L-alanyl-gamma-L-glutamate peptidase | H2O + L-alanine-L-glutamate → L-Glutamate + L-Alanine | cytosol | 3.4.13.18 | ZMO1_ZMOp33x011 | -
UDP-N-acetylmuramate:L-alanyl-gamma-D-glutamyl-meso-diaminopimelate ligase | UDP-N-acetylmuramate + ATP + L-alanine-D-glutamate-meso-2,6-diaminoheptanedioate → H+ + ADP + Phosphate + UDP-N-acetylmuramoyl-L-alanyl-D-gamma-glutamyl-meso-2,6-diaminopimelate | cytosol | - | ZMO1_ZMO0832 | -
N-Acetyl-D-glucosamine(anhydrous)N-Acetylmuramyl-tripeptide beta -1,4-N-acetylglucosaminidase | N-Acetyl-D-glucosamine(anhydrous)N-Acetylmuramyl-tripeptide + H2O → 1,6-anhydrous-N-Acetylmuramyl-tripeptide + N-Acetyl-D-glucosamine | cytosol | - | ZMO1_ZMO1171 | -
Anhydrous-N-Acetylmuramyl-tripeptide amidase | 1,6-anhydrous-N-Acetylmuramyl-tripeptide + H2O → 1,6-anhydrous-N-Acetylmuramate + L-alanine-D-glutamate-meso-2,6-diaminoheptanedioate | cytosol | - | ZMO1_ZMOp36x001 | -
N-Acetyl-D-glucosamine(anhydrous)N-Acetylmuramyl-tripeptide amidase (periplasm) | H2O + N-Acetyl-D-glucosamine(anhydrous)N-Acetylmuramyl-tripeptide → L-alanine-D-glutamate-meso-2,6-diaminoheptanedioate + N-Acetyl-D-glucosamine(anhydrous)N-Acetylmuramic acid | periplasm | - | ZMO1_ZMO0195 or ZMO1_ZMO0195 or ZMO1_ZMO0195 | -
Tripeptide (LalaDgluMdap) transport via ABC system (periplasm) | L-alanine-D-glutamate-meso-2,6-diaminoheptanedioate [periplasm] + ATP [cytosol] + H2O [cytosol] → H+ [cytosol] + ADP [cytosol] + Phosphate [cytosol] + L-alanine-D-glutamate-meso-2,6-diaminoheptanedioate [cytosol] | several | - | ZMO1_ZMO0981 and ZMO1_ZMO0983 and ZMO1_ZMO0982 | -
Murein L,D-endopeptidase (murein3px3p) (periplasm) | H2O + Two disacharide linked murein units, tripeptide crosslinked tripeptide (A2pm->A2pm) (middle of chain) → Two linked disacharide tripeptide murein units (uncrosslinked, middle of chain) | periplasm | - | ZMO1_ZMO1422 or ZMO1_ZMO1423 or ZMO1_ZMO1890 | -
Murein lytic transglycosylase (murein3p3p) (periplasm) | Two linked disacharide tripeptide murein units (uncrosslinked, middle of chain) → 2 N-Acetyl-D-glucosamine(anhydrous)N-Acetylmuramyl-tripeptide | periplasm | - | ZMO1_ZMO1186 or ZMO1_ZMO1087 | -
Murein L,D-endopeptidase (murein5px3p) (periplasm) | H2O + Two disacharide linked murein units, pentapeptide corsslinked tripeptide (A2pm->A2pm) (middle of chain) → Two linked disacharide pentapeptide and tripeptide murein units (uncrosslinked, middle of chain) | periplasm | - | ZMO1_ZMO1422 or ZMO1_ZMO1423 or ZMO1_ZMO1890 | -